Cardiolipin Biosynthesis CL(20:5(5Z,8Z,11Z,14Z,17Z)/16:0/22:6(4Z,7Z,10Z,13Z,16Z,19Z)/22:5(4Z,7Z,10Z,13Z,16Z)) (SMP0233823)

Organism: Homo sapiens
Category: Metabolite Pathway / Metabolic

Description:
Cardiolipin (CL) is an important component of the inner mitochondrial membrane where it constitutes about 20% of the total lipid composition. It is essential for the optimal function of numerous enzymes that are involved in mitochondrial energy metabolism (Wikipedia). Cardiolipin biosynthesis occurs mainly in the mitochondria, but there also exists an alternative synthesis route for CDP-diacylglycerol that takes place in the endoplasmic reticulum. This second route may supplement this pathway. All membrane-localized enzymes are coloured dark green in the image. First, dihydroxyacetone phosphate (or glycerone phosphate) from glycolysis is used by the cytosolic enzyme glycerol-3-phosphate dehydrogenase [NAD(+)] to synthesize sn-glycerol 3-phosphate. Second, the mitochondrial outer membrane enzyme glycerol-3-phosphate acyltransferase esterifies an acyl-group to the sn-1 position of sn-glycerol 3-phosphate to form 1-acyl-sn-glycerol 3-phosphate (lysophosphatidic acid or LPA). Third, the enzyme 1-acyl-sn-glycerol-3-phosphate acyltransferase converts LPA into phosphatidic acid (PA or 1,2-diacyl-sn-glycerol 3-phosphate) by esterifying an acyl-group to the sn-2 position of the glycerol backbone. PA is then transferred to the inner mitochondrial membrane to continue cardiolipin synthesis. Fourth, magnesium-dependent phosphatidate cytidylyltransferase catalyzes the conversion of PA into CDP-diacylglycerol. Fifth, CDP-diacylglycerol--glycerol-3-phosphate 3-phosphatidyltransferase synthesizes phosphatidylglycerophosphate (PGP). Sixth, phosphatidylglycerophosphatase and protein-tyrosine phosphatase dephosphorylates PGP to form phosphatidylglycerol (PG). Last, cardiolipin synthase catalyzes the synthesis of cardiolipin by transferring a phosphatidyl group from a second CDP-diacylglycerol to PG. It requires a divalent metal cation cofactor.

Reactions among these elements:
1. Dihydroxyacetone phosphate + NADH => Glycerol 3-phosphate + NAD; catalysed by Glycerol-3-phosphate dehydrogenase [NAD(+)], cytoplasmic (GPD1)
2. Eicosapentaenoyl-CoA + Glycerol 3-phosphate => Coenzyme A + LysoPA(20:5(5Z,8Z,11Z,14Z,17Z)/0:0); catalysed by Glycerol-3-phosphate acyltransferase (GPAM)

Proteins:
Glycerol-3-phosphate dehydrogenase [NAD(+)], cytoplasmic (GPD1, P21695); 1-Acyl-sn-glycerol-3-phosphate acyltransferase epsilon (AGPAT5, Q9NUQ2); Phosphatidate cytidylyltransferase 2 (CDS2, O95674); CDP-diacylglycerol--glycerol-3-phosphate 3-phosphatidyltransferase, mitochondrial (PGS1, Q32NB8); Phosphatidylglycerophosphatase and protein-tyrosine phosphatase 1 (PTPMT1, Q8WUK0); Cardiolipin synthase (CRLS1, Q9UJA2); Glycerol-3-phosphate acyltransferase

Genes in the diagram:
GPAM

Metabolites:
CDP-DG(22:6(4Z,7Z,10Z,13Z,16Z,19Z)/22:5(4Z,7Z,10Z,13Z,16Z)); Coenzyme A; Cytidine monophosphate; Cytidine triphosphate; Dihydroxyacetone phosphate; Eicosapentaenoyl-CoA; Glycerol 3-phosphate; Hydrogen Ion; LysoPA(20:5(5Z,8Z,11Z,14Z,17Z)/0:0); NAD; NADH; PA(20:5(5Z,8Z,11Z,14Z,17Z)/16:0); PG(16:0/16:0); Phosphate; Pyrophosphate; Water

References:
PMID 16678169, PMID 21173190, PMID 22409430, PMID 18238778, PMID 16460752, PMID 24549054, PMID 7772607, PMID 14702039, PMID 17974005